# Oxidative phosphorylation - Vibrio parahaemolyticus O1:K33 CDC_K4557
KEGG pathway vpk00190
Organism: Vibrio parahaemolyticus O1:K33 CDC_K4557 (Prokaryotes > Bacteria > other Gammaproteobacteria > Vibrio)
Genes are placed on KEGG's reference pathway by orthology. The organism may not use every step.
Class: Metabolism > Energy metabolism

Reactions:
  Succinate + Quinone => Fumarate + Hydroquinone. Quinone + Succinate <=> Hydroquinone + Fumarate (R02164, EC 1.3.5.1). Catalysed by succinate dehydrogenase flavoprotein subunit: sdhA (M636_17560); succinate dehydrogenase iron-sulfur subunit: sdhB (M636_17555); succinate dehydrogenase cytochrome b subunit: sdhC (M636_17570); succinate dehydrogenase membrane anchor subunit: sdhD (M636_17565); succinate dehydrogenase flavoprotein subunit: M636_23225; succinate dehydrogenase iron-sulfur subunit: M636_23220; succinate dehydrogenase subunit C: M636_23215; succinate dehydrogenase subunit D: M636_23210.

Other genes on the map:
  M636_16815: NADH dehydrogenase [K03885; EC 1.6.5.9]
  M636_19610: ubiquinol-cytochrome C reductase [K00411; EC 7.1.1.8]
  M636_19605: cytochrome B [K00412]
  M636_19600: cytochrome C [K00413]
  M636_01940: protoheme IX farnesyltransferase [K02257; EC 2.5.1.141]
  M636_02370: protoheme IX farnesyltransferase [K02257; EC 2.5.1.141]
  M636_02365: cytochrome O ubiquinol oxidase [K02300]
  M636_01915: MFS transporter [K02276; EC 7.1.1.9]
  M636_01905: cytochrome oxidase subunit I [K02274; EC 7.1.1.9]
  M636_01900: cytochrome B559 subunit alpha [K02275; EC 7.1.1.9]
  M636_01910: cytochrome C oxidase assembly protein [K02258]
  M636_01935: cytochrome B561 [K02259; EC 1.17.99.9]
  M636_14125: cytochrome oxidase subunit I [K00404; EC 7.1.1.9]
  M636_14130: peptidase S41 [K00405]
  M636_14135: cytochrome C oxidase [K00407]
  M636_14140: cytochrome CBB3 [K00406]
  M636_02360: cytochrome O ubiquinol oxidase [K02299]
  M636_02355: cytochrome O ubiquinol oxidase [K02298; EC 7.1.1.3]
  M636_02350: cytochrome O ubiquinol oxidase [K02297; EC 7.1.1.3]
  M636_16430: cytochrome BD oxidase subunit I [K00425; EC 7.1.1.7]
  M636_05065: cytochrome D ubiquinol oxidase subunit I [K00425; EC 7.1.1.7]
  M636_16425: cytochrome BD oxidase subunit II [K00426; EC 7.1.1.7]
  M636_05070: ubiquinol oxidase subunit II, cyanide insensitive [K00426; EC 7.1.1.7]
  M636_16420: membrane protein [K00424; EC 7.1.1.7]
  M636_05100: cytochrome C [K08738]
  M636_21880: F0F1 ATP synthase subunit alpha [K02111; EC 7.1.2.2, 7.2.2.1]
  M636_21890: F0F1 ATP synthase subunit beta [K02112; EC 7.1.2.2, 7.2.2.1]
  M636_21885: F0F1 ATP synthase subunit gamma [K02115]
  M636_21875: F0F1 ATP synthase subunit delta [K02113]
  atpC (M636_21895): F0F1 ATP synthase subunit epsilon [K02114]
  M636_21860: F0F1 ATP synthase subunit A [K02108]
  M636_21870: F0F1 ATP synthase subunit B [K02109]
  M636_21865: F0F1 ATP synthase subunit C [K02110]
  M636_20195: inorganic pyrophosphatase [K01507; EC 3.6.1.1]
  M636_13230: inorganic pyrophosphatase [K15986; EC 3.6.1.1]
  M636_15965: inorganic pyrophosphatase [K15986; EC 3.6.1.1]
  M636_18945: polyphosphate kinase [K00937; EC 2.7.4.1]
  M636_18920: polyphosphate kinase [K22468; EC 2.7.4.34]

Compounds on the reference map, across all species:
H2O; ATP; NAD+; NADH; Oxygen; ADP; Orthophosphate; Diphosphate; Succinate; H+; Fumarate; Triphosphate

Modules complete in this genome:
  Fumarate reductase, prokaryotes (M00150)
  Cytochrome c oxidase, cbb3-type (M00156)
  Cytochrome bd ubiquinol oxidase (M00153)
  Succinate dehydrogenase, prokaryotes (M00149)
  Cytochrome bc1 complex respiratory unit (M00151)
  Cytochrome c oxidase, prokaryotes (M00155)
  Cytochrome o ubiquinol oxidase (M00417)
  F-type ATPase, prokaryotes and chloroplasts (M00157)
